# Cardiolipin Biosynthesis CL(10:0/12:0/18:0/22:1(9Z)) (PW003853)

Organism: Saccharomyces cerevisiae S288C
Source: YMDB

## Proteins
Probable 1-acyl-sn-glycerol-3-phosphate acyltransferase (SLC1, YDL052C, P33333); Glycerol-3-phosphate O-acyltransferase 1 (GPT1, YBL011W, P32784); Glycerol-3-phosphate O-acyltransferase 2 (GPT2, YKR067W, P36148); Lysophospholipid acyltransferase (ALE1, YOR175C, Q08548); CDP-diacylglycerol--glycerol-3-phosphate 3-phosphatidyltransferase (PGS1, YCL004W, P25578); Phosphatidate cytidylyltransferase (CDS1, YBR029C, P38221); Cardiolipin synthase (CRD1, YDL142C, Q07560); Lipase 5 (TGL5, YOR081C, Q12043); Lipase 4 (TGL4, YKR089C, P36165); Phosphatidylglycerophosphatase GEP4, mitochondrial (GEP4, YHR100C, P38812); Taz1p (N1NWI7); Cld1p (N1P9W4); Mitochondrial distribution and morphology protein 35 (MDM35, YKL053C-A, O60200); Mitochondrial distribution and morphology protein 10 (MDM10, YAL010C, P18409); Maintenance of mitochondrial morphology protein 1 (MMM1, YLL006W, P41800); Mitochondrial distribution and morphology protein 34 (MDM34, YGL219C, P53083); Phosphatidate cytidylyltransferase, mitochondrial (TAM41, YGR046W, P53230); Protein UPS1, mitochondrial (UPS1, YLR193C, Q05776); Lysophosphatidic acid:oleoyl-CoA acyltransferase 1 (LOA1, YPR139C, Q06508); Mitochondrial distribution and morphology protein 12 (MDM12, YOL009C, Q92328)

## Metabolites
Coenzyme A; Glycerol 3-phosphate; Pyrophosphate; LPA(16:0/0:0); Cytidine triphosphate; Palmityl-CoA; Dihydroxyacetone phosphate; Cytidine monophosphate; NADPH; NADP; hexadec-2-enoyl-CoA; palmitoyl-CoA; hydron; water; phosphate; PA(16:0/16:1(9Z)); CL(10:0/12:0/18:0/22:1(9Z)); 1-MLCL(0:0/10:0/12:0/18:0); 2-MLCL(10:0/12:0/18:0/0:0); CDP-DG(10:0/12:0); CDP-DG(18:0/22:1(9Z)); PA(10:0/12:0); PGP(16:0/16:0); PG(16:0/16:0); Glycerone phosphate

## Reactions of these enzymes among the pathway's metabolites
1. PA(10:0/12:0) + Hydrogen Ion + Cytidine triphosphate => Pyrophosphate + CDP-DG(10:0/12:0); enzyme: Phosphatidate cytidylyltransferase (CDS1), Phosphatidate cytidylyltransferase, mitochondrial (TAM41)
2. CDP-DG(10:0/12:0) + Glycerol 3-phosphate => PGP(16:0/16:0) + Hydrogen Ion + Cytidine monophosphate; enzyme: CDP-diacylglycerol--glycerol-3-phosphate 3-phosphatidyltransferase (PGS1)
3. PGP(16:0/16:0) + water => phosphate + PG(16:0/16:0); enzyme: Phosphatidylglycerophosphatase GEP4, mitochondrial (GEP4)
4. PG(16:0/16:0) + CDP-DG(18:0/22:1(9Z)) => Cytidine monophosphate + Hydrogen Ion + CL(10:0/12:0/18:0/22:1(9Z)); enzyme: Cardiolipin synthase (CRD1)
5. CL(10:0/12:0/18:0/22:1(9Z)) => 1-MLCL(0:0/10:0/12:0/18:0); enzyme: Cld1p (N1P9W4)
6. 2-MLCL(10:0/12:0/18:0/0:0) => CL(10:0/12:0/18:0/22:1(9Z)); enzyme: Taz1p (N1NWI7)